Inositol phosphate metabolism in Saccharomyces cerevisiae S288C
Subsystem of The Consensus Genome-Scale Metabolic Model of Yeast (hongzhonglu/digital_cell_course), a genome-scale metabolic model of Saccharomyces cerevisiae S288C. It holds 87 reactions and 13 genes.

1. 4PP-IP5 depyrophosphorylation to IP6 (r_0073), EC 2.7.4.21, 2.7.4.24, 3.6.1.52, 3.6.1.60
   4-diphospho-1D-myo-inositol pentakisphosphate + H2O => H+ + myo-inositol hexakisphosphate + phosphate  (cytoplasm)
   Genes: VIP1 or DDP1
   Evidence: PMID 17412958
   Note: model.S(601,56) curated (PR #222) | rxnDirection curated (PR #227)

2. 5-diphosphoinositol-1,2,3,4,6-pentakisphosphate diphosphohydrolase (r_0082), EC 3.6.1.52, 3.6.1.60
   5-diphospho-1D-myo-inositol pentakisphosphate + H2O => H+ + myo-inositol hexakisphosphate + phosphate  (cytoplasm)
   Genes: DDP1
   Evidence: PMID 10419486
   Note: model.S(601,65) curated (PR #222)

3. 6PP-IP5 depyrophosphorylation to IP6 (r_0092), EC 2.7.4.21, 2.7.4.24, 3.6.1.52, 3.6.1.60
   6-diphospho-1D-myo-inositol pentakisphosphate + H2O => H+ + myo-inositol hexakisphosphate + phosphate  (cytoplasm)
   Genes: VIP1 or DDP1
   Evidence: PMID 17412958
   Note: model.S(601,75) curated (PR #222) | rxnDirection curated (PR #227)

4. diphosphoinositol-1,3,4,6-tetrakisphosphate diphosphohydrolase (r_0357), EC 3.6.1.52, 3.6.1.60
   5,6-bis(diphospho)-1D-myo-inositol tetrakisphosphate + 3 H2O => 3 H+ + myo-inositol 1,3,4,5,6-pentakisphosphate + 3 phosphate  (cytoplasm)
   Genes: DDP1
   Evidence: PMID 10419486
   Note: model.S(601,314) curated (PR #222)

5. myo-inositol-1-phosphate synthase (r_0758), EC 5.5.1.4
   D-glucose 6-phosphate => 1D-myo-inositol 1-phosphate  (cytoplasm)
   Genes: INO1

6. myo-inositol 1-phosphatase (r_0757), EC 3.1.3.25
   1D-myo-inositol 1-phosphate + H2O => myo-inositol + phosphate  (cytoplasm)
   Genes: INM2 or INM1
   Evidence: PMID 10844654

7. PI synthase (1-16:1, 2-16:1), ER membrane (r_2455), EC 2.7.8.11
   CDP-diacylglycerol (1-16:1, 2-16:1) + myo-inositol => 2 H+ + CMP + 1-phosphatidyl-1D-myo-inositol (1-16:1, 2-16:1)  (endoplasmic reticulum membrane)
   Genes: PIS1
   Evidence: PMID 22345606
   Note: model.S(1281,1147) curated (PR #222)

8. PI 4-P 5-kinase (1-16:0, 2-16:1), nucleus (r_2860), EC 2.7.1.68
   ATP + H+ + 1-phosphatidyl-1D-myo-inositol 4-phosphate (1-16:0, 2-16:1) => ADP + 1-phosphatidyl-1D-myo-inositol 4,5-bisphosphate (1-16:0, 2-16:1)  (nucleus)
   Genes: MSS4
   Evidence: PMID 22345606
   Note: model.S(607,1544) curated (PR #222)

9. PI 4,5-P2 phospholipase C (1-16:0, 2-16:1), nucleus (r_3090), EC 3.1.4.11
   H2O + 1-phosphatidyl-1D-myo-inositol 4,5-bisphosphate (1-16:0, 2-16:1) => 1D-myo-inositol 1,4,5-trisphosphate + 6 H+ + diglyceride (1-16:0, 2-16:1)  (nucleus)
   Genes: PLC1
   Evidence: PMID 17382260
   Note: model.S(607,1764) curated (PR #222)

10. PI 4-P 5-kinase (1-16:1, 2-16:1), nucleus (r_2861), EC 2.7.1.68
   ATP + H+ + 1-phosphatidyl-1D-myo-inositol 4-phosphate (1-16:1, 2-16:1) => ADP + 1-phosphatidyl-1D-myo-inositol 4,5-bisphosphate (1-16:1, 2-16:1)  (nucleus)
   Genes: MSS4
   Evidence: PMID 22345606
   Note: model.S(607,1545) curated (PR #222)

11. PI 4,5-P2 phospholipase C (1-16:1, 2-16:1), nucleus (r_3091), EC 3.1.4.11
   H2O + 1-phosphatidyl-1D-myo-inositol 4,5-bisphosphate (1-16:1, 2-16:1) => 1D-myo-inositol 1,4,5-trisphosphate + 6 H+ + diglyceride (1-16:1, 2-16:1)  (nucleus)
   Genes: PLC1
   Evidence: PMID 17382260
   Note: model.S(607,1765) curated (PR #222)

12. PI 4-P 5-kinase (1-18:0, 2-16:1), nucleus (r_2862), EC 2.7.1.68
   ATP + H+ + 1-phosphatidyl-1D-myo-inositol 4-phosphate (1-18:0, 2-16:1) => ADP + 1-phosphatidyl-1D-myo-inositol 4,5-bisphosphate (1-18:0, 2-16:1)  (nucleus)
   Genes: MSS4
   Evidence: PMID 22345606
   Note: model.S(607,1546) curated (PR #222)

13. PI 4,5-P2 phospholipase C (1-18:0, 2-16:1), nucleus (r_3092), EC 3.1.4.11
   H2O + 1-phosphatidyl-1D-myo-inositol 4,5-bisphosphate (1-18:0, 2-16:1) => 1D-myo-inositol 1,4,5-trisphosphate + 6 H+ + diglyceride (1-18:0, 2-16:1)  (nucleus)
   Genes: PLC1
   Evidence: PMID 17382260
   Note: model.S(607,1766) curated (PR #222)

14. PI 4-P 5-kinase (1-18:1, 2-16:1), nucleus (r_2863), EC 2.7.1.68
   ATP + H+ + 1-phosphatidyl-1D-myo-inositol 4-phosphate (1-18:1, 2-16:1) => ADP + 1-phosphatidyl-1D-myo-inositol 4,5-bisphosphate (1-18:1, 2-16:1)  (nucleus)
   Genes: MSS4
   Evidence: PMID 22345606
   Note: model.S(607,1547) curated (PR #222)

15. PI 4,5-P2 phospholipase C (1-18:1, 2-16:1), nucleus (r_3093), EC 3.1.4.11
   H2O + 1-phosphatidyl-1D-myo-inositol 4,5-bisphosphate (1-18:1, 2-16:1) => 1D-myo-inositol 1,4,5-trisphosphate + 6 H+ + diglyceride (1-18:1, 2-16:1)  (nucleus)
   Genes: PLC1
   Evidence: PMID 17382260
   Note: model.S(607,1767) curated (PR #222)

16. PI 4-P 5-kinase (1-16:0, 2-18:1), nucleus (r_2864), EC 2.7.1.68
   ATP + H+ + 1-phosphatidyl-1D-myo-inositol 4-phosphate (1-16:0, 2-18:1) => ADP + 1-phosphatidyl-1D-myo-inositol 4,5-bisphosphate (1-16:0, 2-18:1)  (nucleus)
   Genes: MSS4
   Evidence: PMID 22345606
   Note: model.S(607,1548) curated (PR #222)

17. PI 4,5-P2 phospholipase C (1-16:0, 2-18:1), nucleus (r_3094), EC 3.1.4.11
   H2O + 1-phosphatidyl-1D-myo-inositol 4,5-bisphosphate (1-16:0, 2-18:1) => 1D-myo-inositol 1,4,5-trisphosphate + 6 H+ + diglyceride (1-16:0, 2-18:1)  (nucleus)
   Genes: PLC1
   Evidence: PMID 17382260
   Note: model.S(607,1768) curated (PR #222)

18. PI 4-P 5-kinase (1-16:1, 2-18:1), nucleus (r_2865), EC 2.7.1.68
   ATP + H+ + 1-phosphatidyl-1D-myo-inositol 4-phosphate (1-16:1, 2-18:1) => ADP + 1-phosphatidyl-1D-myo-inositol 4,5-bisphosphate (1-16:1, 2-18:1)  (nucleus)
   Genes: MSS4
   Evidence: PMID 22345606
   Note: model.S(607,1549) curated (PR #222)

19. PI 4,5-P2 phospholipase C (1-16:1, 2-18:1), nucleus (r_3095), EC 3.1.4.11
   H2O + 1-phosphatidyl-1D-myo-inositol 4,5-bisphosphate (1-16:1, 2-18:1) => 1D-myo-inositol 1,4,5-trisphosphate + 6 H+ + diglyceride (1-16:1, 2-18:1)  (nucleus)
   Genes: PLC1
   Evidence: PMID 17382260
   Note: model.S(607,1769) curated (PR #222)

20. PI 4-P 5-kinase (1-18:0, 2-18:1), nucleus (r_2866), EC 2.7.1.68
   ATP + H+ + 1-phosphatidyl-1D-myo-inositol 4-phosphate (1-18:0, 2-18:1) => ADP + 1-phosphatidyl-1D-myo-inositol 4,5-bisphosphate (1-18:0, 2-18:1)  (nucleus)
   Genes: MSS4
   Evidence: PMID 22345606
   Note: model.S(607,1550) curated (PR #222)

21. PI 4,5-P2 phospholipase C (1-18:0, 2-18:1), nucleus (r_3096), EC 3.1.4.11
   H2O + 1-phosphatidyl-1D-myo-inositol 4,5-bisphosphate (1-18:0, 2-18:1) => 1D-myo-inositol 1,4,5-trisphosphate + 6 H+ + diglyceride (1-18:0, 2-18:1)  (nucleus)
   Genes: PLC1
   Evidence: PMID 17382260
   Note: model.S(607,1770) curated (PR #222)

22. PI 4-P 5-kinase (1-18:1, 2-18:1), nucleus (r_2867), EC 2.7.1.68
   ATP + H+ + 1-phosphatidyl-1D-myo-inositol 4-phosphate (1-18:1, 2-18:1) => ADP + 1-phosphatidyl-1D-myo-inositol 4,5-bisphosphate (1-18:1, 2-18:1)  (nucleus)
   Genes: MSS4
   Evidence: PMID 22345606
   Note: model.S(607,1551) curated (PR #222)

23. PI 4,5-P2 phospholipase C (1-18:1, 2-18:1), nucleus (r_3097), EC 3.1.4.11
   H2O + 1-phosphatidyl-1D-myo-inositol 4,5-bisphosphate (1-18:1, 2-18:1) => 1D-myo-inositol 1,4,5-trisphosphate + 6 H+ + diglyceride (1-18:1, 2-18:1)  (nucleus)
   Genes: PLC1
   Evidence: PMID 17382260
   Note: model.S(607,1771) curated (PR #222)

24. PI 4-P 5-kinase (1-16:0, 2-16:1), cell envelope (r_2868), EC 2.7.1.68
   H+ + ATP + 1-phosphatidyl-1D-myo-inositol 4-phosphate (1-16:0, 2-16:1) => ADP + 1-phosphatidyl-1D-myo-inositol 4,5-bisphosphate (1-16:0, 2-16:1)  (cell envelope)
   Genes: MSS4
   Evidence: PMID 22345606
   Note: model.S(600,1552) curated (PR #222)

25. PI 4-P 5-kinase (1-16:1, 2-16:1), cell envelope (r_2869), EC 2.7.1.68
   H+ + ATP + 1-phosphatidyl-1D-myo-inositol 4-phosphate (1-16:1, 2-16:1) => ADP + 1-phosphatidyl-1D-myo-inositol 4,5-bisphosphate (1-16:1, 2-16:1)  (cell envelope)
   Genes: MSS4
   Evidence: PMID 22345606
   Note: model.S(600,1553) curated (PR #222)

26. PI 4-P 5-kinase (1-18:0, 2-16:1), cell envelope (r_2870), EC 2.7.1.68
   H+ + ATP + 1-phosphatidyl-1D-myo-inositol 4-phosphate (1-18:0, 2-16:1) => ADP + 1-phosphatidyl-1D-myo-inositol 4,5-bisphosphate (1-18:0, 2-16:1)  (cell envelope)
   Genes: MSS4
   Evidence: PMID 22345606
   Note: model.S(600,1554) curated (PR #222)

27. PI 4-P 5-kinase (1-18:1, 2-16:1), cell envelope (r_2871), EC 2.7.1.68
   H+ + ATP + 1-phosphatidyl-1D-myo-inositol 4-phosphate (1-18:1, 2-16:1) => ADP + 1-phosphatidyl-1D-myo-inositol 4,5-bisphosphate (1-18:1, 2-16:1)  (cell envelope)
   Genes: MSS4
   Evidence: PMID 22345606
   Note: model.S(600,1555) curated (PR #222)

28. PI 4-P 5-kinase (1-16:0, 2-18:1), cell envelope (r_2872), EC 2.7.1.68
   H+ + ATP + 1-phosphatidyl-1D-myo-inositol 4-phosphate (1-16:0, 2-18:1) => ADP + 1-phosphatidyl-1D-myo-inositol 4,5-bisphosphate (1-16:0, 2-18:1)  (cell envelope)
   Genes: MSS4
   Evidence: PMID 22345606
   Note: model.S(600,1556) curated (PR #222)

29. PI 4-P 5-kinase (1-16:1, 2-18:1), cell envelope (r_2873), EC 2.7.1.68
   H+ + ATP + 1-phosphatidyl-1D-myo-inositol 4-phosphate (1-16:1, 2-18:1) => ADP + 1-phosphatidyl-1D-myo-inositol 4,5-bisphosphate (1-16:1, 2-18:1)  (cell envelope)
   Genes: MSS4
   Evidence: PMID 22345606
   Note: model.S(600,1557) curated (PR #222)

30. PI 4-P 5-kinase (1-18:0, 2-18:1), cell envelope (r_2874), EC 2.7.1.68
   H+ + ATP + 1-phosphatidyl-1D-myo-inositol 4-phosphate (1-18:0, 2-18:1) => ADP + 1-phosphatidyl-1D-myo-inositol 4,5-bisphosphate (1-18:0, 2-18:1)  (cell envelope)
   Genes: MSS4
   Evidence: PMID 22345606
   Note: model.S(600,1558) curated (PR #222)

31. PI 4-P 5-kinase (1-18:1, 2-18:1), cell envelope (r_2875), EC 2.7.1.68
   H+ + ATP + 1-phosphatidyl-1D-myo-inositol 4-phosphate (1-18:1, 2-18:1) => ADP + 1-phosphatidyl-1D-myo-inositol 4,5-bisphosphate (1-18:1, 2-18:1)  (cell envelope)
   Genes: MSS4
   Evidence: PMID 22345606
   Note: model.S(600,1559) curated (PR #222)

32. PI 4,5-P2 phospholipase C (1-16:0, 2-16:1), cytoplasm (r_3082), EC 3.1.4.11
   H2O + 1-phosphatidyl-1D-myo-inositol 4,5-bisphosphate (1-16:0, 2-16:1) => 6 H+ + diglyceride (1-16:0, 2-16:1) + 1D-myo-inositol 1,4,5-trisphosphate  (cytoplasm)
   Genes: PLC1
   Evidence: PMID 17382260
   Note: model.S(601,1756) curated (PR #222)

33. PI 4,5-P2 phospholipase C (1-16:1, 2-16:1), cytoplasm (r_3083), EC 3.1.4.11
   H2O + 1-phosphatidyl-1D-myo-inositol 4,5-bisphosphate (1-16:1, 2-16:1) => 6 H+ + 1D-myo-inositol 1,4,5-trisphosphate + diglyceride (1-16:1, 2-16:1)  (cytoplasm)
   Genes: PLC1
   Evidence: PMID 17382260
   Note: model.S(601,1757) curated (PR #222)

34. PI 4,5-P2 phospholipase C (1-18:0, 2-16:1), cytoplasm (r_3084), EC 3.1.4.11
   H2O + 1-phosphatidyl-1D-myo-inositol 4,5-bisphosphate (1-18:0, 2-16:1) => 6 H+ + 1D-myo-inositol 1,4,5-trisphosphate + diglyceride (1-18:0, 2-16:1)  (cytoplasm)
   Genes: PLC1
   Evidence: PMID 17382260
   Note: model.S(601,1758) curated (PR #222)

35. PI 4,5-P2 phospholipase C (1-18:1, 2-16:1), cytoplasm (r_3085), EC 3.1.4.11
   H2O + 1-phosphatidyl-1D-myo-inositol 4,5-bisphosphate (1-18:1, 2-16:1) => 6 H+ + 1D-myo-inositol 1,4,5-trisphosphate + diglyceride (1-18:1, 2-16:1)  (cytoplasm)
   Genes: PLC1
   Evidence: PMID 17382260
   Note: model.S(601,1759) curated (PR #222)

36. PI 4,5-P2 phospholipase C (1-16:0, 2-18:1), cytoplasm (r_3086), EC 3.1.4.11
   H2O + 1-phosphatidyl-1D-myo-inositol 4,5-bisphosphate (1-16:0, 2-18:1) => 6 H+ + 1D-myo-inositol 1,4,5-trisphosphate + diglyceride (1-16:0, 2-18:1)  (cytoplasm)
   Genes: PLC1
   Evidence: PMID 17382260
   Note: model.S(601,1760) curated (PR #222)

37. PI 4,5-P2 phospholipase C (1-16:1, 2-18:1), cytoplasm (r_3087), EC 3.1.4.11
   H2O + 1-phosphatidyl-1D-myo-inositol 4,5-bisphosphate (1-16:1, 2-18:1) => 6 H+ + 1D-myo-inositol 1,4,5-trisphosphate + diglyceride (1-16:1, 2-18:1)  (cytoplasm)
   Genes: PLC1
   Evidence: PMID 17382260
   Note: model.S(601,1761) curated (PR #222)

38. PI 4,5-P2 phospholipase C (1-18:0, 2-18:1), cytoplasm (r_3088), EC 3.1.4.11
   H2O + 1-phosphatidyl-1D-myo-inositol 4,5-bisphosphate (1-18:0, 2-18:1) => 6 H+ + 1D-myo-inositol 1,4,5-trisphosphate + diglyceride (1-18:0, 2-18:1)  (cytoplasm)
   Genes: PLC1
   Evidence: PMID 17382260
   Note: model.S(601,1762) curated (PR #222)

39. PI 4,5-P2 phospholipase C (1-18:1, 2-18:1), cytoplasm (r_3089), EC 3.1.4.11
   H2O + 1-phosphatidyl-1D-myo-inositol 4,5-bisphosphate (1-18:1, 2-18:1) => 6 H+ + 1D-myo-inositol 1,4,5-trisphosphate + diglyceride (1-18:1, 2-18:1)  (cytoplasm)
   Genes: PLC1
   Evidence: PMID 17382260
   Note: model.S(601,1763) curated (PR #222)

40. PI 3-P phosphatase (1-16:0, 2-16:1), cytoplasm (r_3120), EC 3.1.3.-, 3.1.3.36, 3.1.3.64
   H2O + 1-phosphatidyl-1D-myo-inositol 3-phosphate (1-16:0, 2-16:1) => 2 H+ + phosphate + 1-phosphatidyl-1D-myo-inositol (1-16:0, 2-16:1)  (cytoplasm)
   Genes: YMR1 or INP52 or INP53
   Evidence: PMID 22345606
   Note: model.S(601,1794) curated (PR #222)

41. PI 3-P phosphatase (1-16:1, 2-16:1), cytoplasm (r_3121), EC 3.1.3.-, 3.1.3.36, 3.1.3.64
   H2O + 1-phosphatidyl-1D-myo-inositol 3-phosphate (1-16:1, 2-16:1) => 2 H+ + phosphate + 1-phosphatidyl-1D-myo-inositol (1-16:1, 2-16:1)  (cytoplasm)
   Genes: YMR1 or INP52 or INP53
   Evidence: PMID 22345606
   Note: model.S(601,1795) curated (PR #222)

42. PI 3-P phosphatase (1-18:0, 2-16:1), cytoplasm (r_3122), EC 3.1.3.-, 3.1.3.36, 3.1.3.64
   H2O + 1-phosphatidyl-1D-myo-inositol 3-phosphate (1-18:0, 2-16:1) => 2 H+ + phosphate + 1-phosphatidyl-1D-myo-inositol (1-18:0, 2-16:1)  (cytoplasm)
   Genes: YMR1 or INP52 or INP53
   Evidence: PMID 22345606
   Note: model.S(601,1796) curated (PR #222)

43. PI 3-P phosphatase (1-18:1, 2-16:1), cytoplasm (r_3123), EC 3.1.3.-, 3.1.3.36, 3.1.3.64
   H2O + 1-phosphatidyl-1D-myo-inositol 3-phosphate (1-18:1, 2-16:1) => 2 H+ + phosphate + 1-phosphatidyl-1D-myo-inositol (1-18:1, 2-16:1)  (cytoplasm)
   Genes: YMR1 or INP52 or INP53
   Evidence: PMID 22345606
   Note: model.S(601,1797) curated (PR #222)

44. PI 3-P phosphatase (1-16:0, 2-18:1), cytoplasm (r_3124), EC 3.1.3.-, 3.1.3.36, 3.1.3.64
   H2O + 1-phosphatidyl-1D-myo-inositol 3-phosphate (1-16:0, 2-18:1) => 2 H+ + phosphate + 1-phosphatidyl-1D-myo-inositol (1-16:0, 2-18:1)  (cytoplasm)
   Genes: YMR1 or INP52 or INP53
   Evidence: PMID 22345606
   Note: model.S(601,1798) curated (PR #222)

45. PI 3-P phosphatase (1-16:1, 2-18:1), cytoplasm (r_3125), EC 3.1.3.-, 3.1.3.36, 3.1.3.64
   H2O + 1-phosphatidyl-1D-myo-inositol 3-phosphate (1-16:1, 2-18:1) => 2 H+ + phosphate + 1-phosphatidyl-1D-myo-inositol (1-16:1, 2-18:1)  (cytoplasm)
   Genes: YMR1 or INP52 or INP53
   Evidence: PMID 22345606
   Note: model.S(601,1799) curated (PR #222)

46. PI 3-P phosphatase (1-18:0, 2-18:1), cytoplasm (r_3126), EC 3.1.3.-, 3.1.3.36, 3.1.3.64
   H2O + 1-phosphatidyl-1D-myo-inositol 3-phosphate (1-18:0, 2-18:1) => 2 H+ + phosphate + 1-phosphatidyl-1D-myo-inositol (1-18:0, 2-18:1)  (cytoplasm)
   Genes: YMR1 or INP52 or INP53
   Evidence: PMID 22345606
   Note: model.S(601,1800) curated (PR #222)

47. PI 3-P phosphatase (1-18:1, 2-18:1), cytoplasm (r_3127), EC 3.1.3.-, 3.1.3.36, 3.1.3.64
   H2O + 1-phosphatidyl-1D-myo-inositol 3-phosphate (1-18:1, 2-18:1) => 2 H+ + phosphate + 1-phosphatidyl-1D-myo-inositol (1-18:1, 2-18:1)  (cytoplasm)
   Genes: YMR1 or INP52 or INP53
   Evidence: PMID 22345606
   Note: model.S(601,1801) curated (PR #222)

48. PI 3-P phosphatase (1-16:0, 2-16:1), ER membrane (r_3128), EC 3.1.3.-
   H2O + 1-phosphatidyl-1D-myo-inositol 3-phosphate (1-16:0, 2-16:1) => 2 H+ + phosphate + 1-phosphatidyl-1D-myo-inositol (1-16:0, 2-16:1)  (endoplasmic reticulum membrane)
   Genes: SAC1
   Evidence: PMID 22345606
   Note: model.S(1281,1802) curated (PR #222)

49. PI 3-P phosphatase (1-16:1, 2-16:1), ER membrane (r_3129), EC 3.1.3.-
   H2O + 1-phosphatidyl-1D-myo-inositol 3-phosphate (1-16:1, 2-16:1) => 2 H+ + phosphate + 1-phosphatidyl-1D-myo-inositol (1-16:1, 2-16:1)  (endoplasmic reticulum membrane)
   Genes: SAC1
   Evidence: PMID 22345606
   Note: model.S(1281,1803) curated (PR #222)

50. PI 3-P phosphatase (1-18:0, 2-16:1), ER membrane (r_3130), EC 3.1.3.-
   H2O + 1-phosphatidyl-1D-myo-inositol 3-phosphate (1-18:0, 2-16:1) => 2 H+ + phosphate + 1-phosphatidyl-1D-myo-inositol (1-18:0, 2-16:1)  (endoplasmic reticulum membrane)
   Genes: SAC1
   Evidence: PMID 22345606
   Note: model.S(1281,1804) curated (PR #222)

51. PI 3-P phosphatase (1-18:1, 2-16:1), ER membrane (r_3131), EC 3.1.3.-
   H2O + 1-phosphatidyl-1D-myo-inositol 3-phosphate (1-18:1, 2-16:1) => 2 H+ + phosphate + 1-phosphatidyl-1D-myo-inositol (1-18:1, 2-16:1)  (endoplasmic reticulum membrane)
   Genes: SAC1
   Evidence: PMID 22345606
   Note: model.S(1281,1805) curated (PR #222)

52. PI 3-P phosphatase (1-16:0, 2-18:1), ER membrane (r_3132), EC 3.1.3.-
   H2O + 1-phosphatidyl-1D-myo-inositol 3-phosphate (1-16:0, 2-18:1) => 2 H+ + phosphate + 1-phosphatidyl-1D-myo-inositol (1-16:0, 2-18:1)  (endoplasmic reticulum membrane)
   Genes: SAC1
   Evidence: PMID 22345606
   Note: model.S(1281,1806) curated (PR #222)

53. PI 3-P phosphatase (1-16:1, 2-18:1), ER membrane (r_3133), EC 3.1.3.-
   H2O + 1-phosphatidyl-1D-myo-inositol 3-phosphate (1-16:1, 2-18:1) => 2 H+ + phosphate + 1-phosphatidyl-1D-myo-inositol (1-16:1, 2-18:1)  (endoplasmic reticulum membrane)
   Genes: SAC1
   Evidence: PMID 22345606
   Note: model.S(1281,1807) curated (PR #222)

54. PI 3-P phosphatase (1-18:0, 2-18:1), ER membrane (r_3134), EC 3.1.3.-
   H2O + 1-phosphatidyl-1D-myo-inositol 3-phosphate (1-18:0, 2-18:1) => 2 H+ + phosphate + 1-phosphatidyl-1D-myo-inositol (1-18:0, 2-18:1)  (endoplasmic reticulum membrane)
   Genes: SAC1
   Evidence: PMID 22345606
   Note: model.S(1281,1808) curated (PR #222)

55. PI 3-P phosphatase (1-18:1, 2-18:1), ER membrane (r_3135), EC 3.1.3.-
   H2O + 1-phosphatidyl-1D-myo-inositol 3-phosphate (1-18:1, 2-18:1) => 2 H+ + phosphate + 1-phosphatidyl-1D-myo-inositol (1-18:1, 2-18:1)  (endoplasmic reticulum membrane)
   Genes: SAC1
   Evidence: PMID 22345606
   Note: model.S(1281,1809) curated (PR #222)

56. PI 3-P phosphatase (1-16:0, 2-16:1), Golgi membrane (r_3136), EC 3.1.3.-
   H2O + 1-phosphatidyl-1D-myo-inositol 3-phosphate (1-16:0, 2-16:1) => phosphate + 2 H+ + 1-phosphatidyl-1D-myo-inositol (1-16:0, 2-16:1)  (Golgi membrane)
   Genes: SAC1
   Evidence: PMID 22345606
   Note: model.S(1640,1810) curated (PR #222)

57. PI 3-P phosphatase (1-16:1, 2-16:1), Golgi membrane (r_3137), EC 3.1.3.-
   H2O + 1-phosphatidyl-1D-myo-inositol 3-phosphate (1-16:1, 2-16:1) => phosphate + 2 H+ + 1-phosphatidyl-1D-myo-inositol (1-16:1, 2-16:1)  (Golgi membrane)
   Genes: SAC1
   Evidence: PMID 22345606
   Note: model.S(1640,1811) curated (PR #222)

58. PI 3-P phosphatase (1-18:0, 2-16:1), Golgi membrane (r_3138), EC 3.1.3.-
   H2O + 1-phosphatidyl-1D-myo-inositol 3-phosphate (1-18:0, 2-16:1) => phosphate + 2 H+ + 1-phosphatidyl-1D-myo-inositol (1-18:0, 2-16:1)  (Golgi membrane)
   Genes: SAC1
   Evidence: PMID 22345606
   Note: model.S(1640,1812) curated (PR #222)

59. PI 3-P phosphatase (1-18:1, 2-16:1), Golgi membrane (r_3139), EC 3.1.3.-
   H2O + 1-phosphatidyl-1D-myo-inositol 3-phosphate (1-18:1, 2-16:1) => phosphate + 2 H+ + 1-phosphatidyl-1D-myo-inositol (1-18:1, 2-16:1)  (Golgi membrane)
   Genes: SAC1
   Evidence: PMID 22345606
   Note: model.S(1640,1813) curated (PR #222)

60. PI 3-P phosphatase (1-16:0, 2-18:1), Golgi membrane (r_3140), EC 3.1.3.-
   H2O + 1-phosphatidyl-1D-myo-inositol 3-phosphate (1-16:0, 2-18:1) => phosphate + 2 H+ + 1-phosphatidyl-1D-myo-inositol (1-16:0, 2-18:1)  (Golgi membrane)
   Genes: SAC1
   Evidence: PMID 22345606
   Note: model.S(1640,1814) curated (PR #222)

61. PI 3-P phosphatase (1-16:1, 2-18:1), Golgi membrane (r_3141), EC 3.1.3.-
   H2O + 1-phosphatidyl-1D-myo-inositol 3-phosphate (1-16:1, 2-18:1) => phosphate + 2 H+ + 1-phosphatidyl-1D-myo-inositol (1-16:1, 2-18:1)  (Golgi membrane)
   Genes: SAC1
   Evidence: PMID 22345606
   Note: model.S(1640,1815) curated (PR #222)

62. PI 3-P phosphatase (1-18:0, 2-18:1), Golgi membrane (r_3142), EC 3.1.3.-
   H2O + 1-phosphatidyl-1D-myo-inositol 3-phosphate (1-18:0, 2-18:1) => phosphate + 2 H+ + 1-phosphatidyl-1D-myo-inositol (1-18:0, 2-18:1)  (Golgi membrane)
   Genes: SAC1
   Evidence: PMID 22345606
   Note: model.S(1640,1816) curated (PR #222)

63. PI 3-P phosphatase (1-18:1, 2-18:1), Golgi membrane (r_3143), EC 3.1.3.-
   H2O + 1-phosphatidyl-1D-myo-inositol 3-phosphate (1-18:1, 2-18:1) => phosphate + 2 H+ + 1-phosphatidyl-1D-myo-inositol (1-18:1, 2-18:1)  (Golgi membrane)
   Genes: SAC1
   Evidence: PMID 22345606
   Note: model.S(1640,1817) curated (PR #222)

64. PI 4-P phosphatase (1-16:0, 2-16:1), Golgi membrane (r_3168), EC 3.1.3.-
   H2O + 1-phosphatidyl-1D-myo-inositol 4-phosphate (1-16:0, 2-16:1) => phosphate + 2 H+ + 1-phosphatidyl-1D-myo-inositol (1-16:0, 2-16:1)  (Golgi membrane)
   Genes: SAC1
   Evidence: PMID 22345606
   Note: model.S(1640,1842) curated (PR #222)

65. PI 4-P phosphatase (1-16:1, 2-16:1), Golgi membrane (r_3169), EC 3.1.3.-
   H2O + 1-phosphatidyl-1D-myo-inositol 4-phosphate (1-16:1, 2-16:1) => phosphate + 2 H+ + 1-phosphatidyl-1D-myo-inositol (1-16:1, 2-16:1)  (Golgi membrane)
   Genes: SAC1
   Evidence: PMID 22345606
   Note: model.S(1640,1843) curated (PR #222)

66. PI 4-P phosphatase (1-18:0, 2-16:1), Golgi membrane (r_3170), EC 3.1.3.-
   H2O + 1-phosphatidyl-1D-myo-inositol 4-phosphate (1-18:0, 2-16:1) => phosphate + 2 H+ + 1-phosphatidyl-1D-myo-inositol (1-18:0, 2-16:1)  (Golgi membrane)
   Genes: SAC1
   Evidence: PMID 22345606
   Note: model.S(1640,1844) curated (PR #222)

67. PI 4-P phosphatase (1-18:1, 2-16:1), Golgi membrane (r_3171), EC 3.1.3.-
   H2O + 1-phosphatidyl-1D-myo-inositol 4-phosphate (1-18:1, 2-16:1) => phosphate + 2 H+ + 1-phosphatidyl-1D-myo-inositol (1-18:1, 2-16:1)  (Golgi membrane)
   Genes: SAC1
   Evidence: PMID 22345606
   Note: model.S(1640,1845) curated (PR #222)

68. PI 4-P phosphatase (1-16:0, 2-18:1), Golgi membrane (r_3172), EC 3.1.3.-
   H2O + 1-phosphatidyl-1D-myo-inositol 4-phosphate (1-16:0, 2-18:1) => phosphate + 2 H+ + 1-phosphatidyl-1D-myo-inositol (1-16:0, 2-18:1)  (Golgi membrane)
   Genes: SAC1
   Evidence: PMID 22345606
   Note: model.S(1640,1846) curated (PR #222)

69. PI 4-P phosphatase (1-16:1, 2-18:1), Golgi membrane (r_3173), EC 3.1.3.-
   H2O + 1-phosphatidyl-1D-myo-inositol 4-phosphate (1-16:1, 2-18:1) => phosphate + 2 H+ + 1-phosphatidyl-1D-myo-inositol (1-16:1, 2-18:1)  (Golgi membrane)
   Genes: SAC1
   Evidence: PMID 22345606
   Note: model.S(1640,1847) curated (PR #222)

70. PI 4-P phosphatase (1-18:0, 2-18:1), Golgi membrane (r_3174), EC 3.1.3.-
   H2O + 1-phosphatidyl-1D-myo-inositol 4-phosphate (1-18:0, 2-18:1) => phosphate + 2 H+ + 1-phosphatidyl-1D-myo-inositol (1-18:0, 2-18:1)  (Golgi membrane)
   Genes: SAC1
   Evidence: PMID 22345606
   Note: model.S(1640,1848) curated (PR #222)

71. PI 4-P phosphatase (1-18:1, 2-18:1), Golgi membrane (r_3175), EC 3.1.3.-
   H2O + 1-phosphatidyl-1D-myo-inositol 4-phosphate (1-18:1, 2-18:1) => phosphate + 2 H+ + 1-phosphatidyl-1D-myo-inositol (1-18:1, 2-18:1)  (Golgi membrane)
   Genes: SAC1
   Evidence: PMID 22345606
   Note: model.S(1640,1849) curated (PR #222)

72. PI 4,5-P2 phosphatase (1-16:0, 2-16:1), ER membrane (r_3208), EC 3.1.3.36
   H2O + 1-phosphatidyl-1D-myo-inositol 4,5-bisphosphate (1-16:0, 2-16:1) => 2 H+ + phosphate + 1-phosphatidyl-1D-myo-inositol 4-phosphate (1-16:0, 2-16:1)  (endoplasmic reticulum membrane)
   Genes: INP54
   Evidence: PMID 22345606
   Note: model.S(1281,1882) curated (PR #222)

73. PI 4-P phosphatase (1-16:0, 2-16:1), ER membrane (r_3160), EC 3.1.3.-
   H2O + 1-phosphatidyl-1D-myo-inositol 4-phosphate (1-16:0, 2-16:1) => 2 H+ + phosphate + 1-phosphatidyl-1D-myo-inositol (1-16:0, 2-16:1)  (endoplasmic reticulum membrane)
   Genes: SAC1
   Evidence: PMID 22345606
   Note: model.S(1281,1834) curated (PR #222)

74. PI 4,5-P2 phosphatase (1-16:1, 2-16:1), ER membrane (r_3209), EC 3.1.3.36
   H2O + 1-phosphatidyl-1D-myo-inositol 4,5-bisphosphate (1-16:1, 2-16:1) => 2 H+ + phosphate + 1-phosphatidyl-1D-myo-inositol 4-phosphate (1-16:1, 2-16:1)  (endoplasmic reticulum membrane)
   Genes: INP54
   Evidence: PMID 22345606
   Note: model.S(1281,1883) curated (PR #222)

75. PI 4-P phosphatase (1-16:1, 2-16:1), ER membrane (r_3161), EC 3.1.3.-
   H2O + 1-phosphatidyl-1D-myo-inositol 4-phosphate (1-16:1, 2-16:1) => 2 H+ + phosphate + 1-phosphatidyl-1D-myo-inositol (1-16:1, 2-16:1)  (endoplasmic reticulum membrane)
   Genes: SAC1
   Evidence: PMID 22345606
   Note: model.S(1281,1835) curated (PR #222)

76. PI 4,5-P2 phosphatase (1-18:0, 2-16:1), ER membrane (r_3210), EC 3.1.3.36
   H2O + 1-phosphatidyl-1D-myo-inositol 4,5-bisphosphate (1-18:0, 2-16:1) => 2 H+ + phosphate + 1-phosphatidyl-1D-myo-inositol 4-phosphate (1-18:0, 2-16:1)  (endoplasmic reticulum membrane)
   Genes: INP54
   Evidence: PMID 22345606
   Note: model.S(1281,1884) curated (PR #222)

77. PI 4-P phosphatase (1-18:0, 2-16:1), ER membrane (r_3162), EC 3.1.3.-
   H2O + 1-phosphatidyl-1D-myo-inositol 4-phosphate (1-18:0, 2-16:1) => 2 H+ + phosphate + 1-phosphatidyl-1D-myo-inositol (1-18:0, 2-16:1)  (endoplasmic reticulum membrane)
   Genes: SAC1
   Evidence: PMID 22345606
   Note: model.S(1281,1836) curated (PR #222)

78. PI 4,5-P2 phosphatase (1-18:1, 2-16:1), ER membrane (r_3211), EC 3.1.3.36
   H2O + 1-phosphatidyl-1D-myo-inositol 4,5-bisphosphate (1-18:1, 2-16:1) => 2 H+ + phosphate + 1-phosphatidyl-1D-myo-inositol 4-phosphate (1-18:1, 2-16:1)  (endoplasmic reticulum membrane)
   Genes: INP54
   Evidence: PMID 22345606
   Note: model.S(1281,1885) curated (PR #222)

79. PI 4-P phosphatase (1-18:1, 2-16:1), ER membrane (r_3163), EC 3.1.3.-
   H2O + 1-phosphatidyl-1D-myo-inositol 4-phosphate (1-18:1, 2-16:1) => 2 H+ + phosphate + 1-phosphatidyl-1D-myo-inositol (1-18:1, 2-16:1)  (endoplasmic reticulum membrane)
   Genes: SAC1
   Evidence: PMID 22345606
   Note: model.S(1281,1837) curated (PR #222)

80. PI 4,5-P2 phosphatase (1-16:0, 2-18:1), ER membrane (r_3212), EC 3.1.3.36
   H2O + 1-phosphatidyl-1D-myo-inositol 4,5-bisphosphate (1-16:0, 2-18:1) => 2 H+ + phosphate + 1-phosphatidyl-1D-myo-inositol 4-phosphate (1-16:0, 2-18:1)  (endoplasmic reticulum membrane)
   Genes: INP54
   Evidence: PMID 22345606
   Note: model.S(1281,1886) curated (PR #222)

81. PI 4-P phosphatase (1-16:0, 2-18:1), ER membrane (r_3164), EC 3.1.3.-
   H2O + 1-phosphatidyl-1D-myo-inositol 4-phosphate (1-16:0, 2-18:1) => 2 H+ + phosphate + 1-phosphatidyl-1D-myo-inositol (1-16:0, 2-18:1)  (endoplasmic reticulum membrane)
   Genes: SAC1
   Evidence: PMID 22345606
   Note: model.S(1281,1838) curated (PR #222)

82. PI 4,5-P2 phosphatase (1-16:1, 2-18:1), ER membrane (r_3213), EC 3.1.3.36
   H2O + 1-phosphatidyl-1D-myo-inositol 4,5-bisphosphate (1-16:1, 2-18:1) => 2 H+ + phosphate + 1-phosphatidyl-1D-myo-inositol 4-phosphate (1-16:1, 2-18:1)  (endoplasmic reticulum membrane)
   Genes: INP54
   Evidence: PMID 22345606
   Note: model.S(1281,1887) curated (PR #222)

83. PI 4-P phosphatase (1-16:1, 2-18:1), ER membrane (r_3165), EC 3.1.3.-
   H2O + 1-phosphatidyl-1D-myo-inositol 4-phosphate (1-16:1, 2-18:1) => 2 H+ + phosphate + 1-phosphatidyl-1D-myo-inositol (1-16:1, 2-18:1)  (endoplasmic reticulum membrane)
   Genes: SAC1
   Evidence: PMID 22345606
   Note: model.S(1281,1839) curated (PR #222)

84. PI 4,5-P2 phosphatase (1-18:0, 2-18:1), ER membrane (r_3214), EC 3.1.3.36
   H2O + 1-phosphatidyl-1D-myo-inositol 4,5-bisphosphate (1-18:0, 2-18:1) => 2 H+ + phosphate + 1-phosphatidyl-1D-myo-inositol 4-phosphate (1-18:0, 2-18:1)  (endoplasmic reticulum membrane)
   Genes: INP54
   Evidence: PMID 22345606
   Note: model.S(1281,1888) curated (PR #222)

85. PI 4-P phosphatase (1-18:0, 2-18:1), ER membrane (r_3166), EC 3.1.3.-
   H2O + 1-phosphatidyl-1D-myo-inositol 4-phosphate (1-18:0, 2-18:1) => 2 H+ + phosphate + 1-phosphatidyl-1D-myo-inositol (1-18:0, 2-18:1)  (endoplasmic reticulum membrane)
   Genes: SAC1
   Evidence: PMID 22345606
   Note: model.S(1281,1840) curated (PR #222)

86. PI 4,5-P2 phosphatase (1-18:1, 2-18:1), ER membrane (r_3215), EC 3.1.3.36
   H2O + 1-phosphatidyl-1D-myo-inositol 4,5-bisphosphate (1-18:1, 2-18:1) => 2 H+ + phosphate + 1-phosphatidyl-1D-myo-inositol 4-phosphate (1-18:1, 2-18:1)  (endoplasmic reticulum membrane)
   Genes: INP54
   Evidence: PMID 22345606
   Note: model.S(1281,1889) curated (PR #222)

87. PI 4-P phosphatase (1-18:1, 2-18:1), ER membrane (r_3167), EC 3.1.3.-
   H2O + 1-phosphatidyl-1D-myo-inositol 4-phosphate (1-18:1, 2-18:1) => 2 H+ + phosphate + 1-phosphatidyl-1D-myo-inositol (1-18:1, 2-18:1)  (endoplasmic reticulum membrane)
   Genes: SAC1
   Evidence: PMID 22345606
   Note: model.S(1281,1841) curated (PR #222)

Genes: VIP1, DDP1, INM2, INM1, INO1, PIS1, MSS4, PLC1, YMR1, INP52, INP53, SAC1, INP54